A KEGG organism pathway
Organism: Polaribacter sp. MED152 (Prokaryotes > Bacteria > Bacteroidota > Polaribacter)
Genes are placed on KEGG's reference pathway by orthology. The organism may not use every step.

[Reaction sequence 1]
1) GDP-mannose => GDP-4-dehydro-6-deoxy-D-mannose. GDP-mannose <=> GDP-4-dehydro-6-deoxy-D-mannose + H2O (R00888, EC 4.2.1.47). Catalysed by GDPmannose 4,6-dehydratase: gmd (MED152_05705).
2) GDP-4-dehydro-6-deoxy-D-mannose => GDP-L-fucose. GDP-L-fucose + NADP+ <=> GDP-4-dehydro-6-deoxy-D-mannose + NADPH + H+ (R05692, EC 1.1.1.271). Catalysed by GDP-L-fucose synthase: fcl (MED152_05715).

[Reaction sequence 2 (genes listed for only part of it)]
1) D-Fructose 6-phosphate <=> D-Mannose 6-phosphate. D-Mannose 6-phosphate <=> D-Fructose 6-phosphate (R00772, EC 5.3.1.8). Catalysed by mannose-6-phosphate isomerase: MED152_07945.
2) D-Mannose 6-phosphate <=> D-Mannose 1-phosphate (R01818, EC 5.4.2.8). Catalysed by phosphomannomutase: pgm (MED152_00040).
3) D-Mannose 1-phosphate => GDP-mannose. Reaction R00885. No gene is listed for this step.

[Further reactions]
D-Fructose => D-Fructose 6-phosphate. ATP + D-Fructose <=> ADP + D-Fructose 6-phosphate (R00760, EC 2.7.1.4). Catalysed by fructokinase: MED152_13004, MED152_05080.
D-Fructose 6-phosphate => D-Fructose 1,6-bisphosphate. ATP + D-Fructose 6-phosphate <=> ADP + D-Fructose 1,6-bisphosphate (R00756, EC 2.7.1.11). Catalysed by 6-phosphofructokinase 1: pfkA (MED152_03300).
D-Fructose 1,6-bisphosphate => D-Fructose 6-phosphate. D-Fructose 1,6-bisphosphate + H2O <=> D-Fructose 6-phosphate + Orthophosphate (R00762, EC 3.1.3.11). Catalysed by fructose-1,6-bisphosphatase I: fbp (MED152_07775).
D-Fructose 1,6-bisphosphate <=> D-Glyceraldehyde 3-phosphate. D-Fructose 1,6-bisphosphate <=> Glycerone phosphate + D-Glyceraldehyde 3-phosphate (R01068, EC 4.1.2.13). Catalysed by fructose-bisphosphate aldolase, class II: MED152_11119.
D-Glyceraldehyde 3-phosphate <=> Glycerone phosphate (R01015, EC 5.3.1.1). Catalysed by triosephosphate isomerase (TIM): tpi (MED152_11589).
D-Fructose 1-phosphate <=> Glycerone phosphate + D-Glyceraldehyde (R02568, EC 4.1.2.13). Catalysed by fructose-bisphosphate aldolase, class II: MED152_11119.
(Alginate)n <=> Oligouronide with 4-deoxy-alpha-L-erythro-hex-4-enopyranuronosyl group (R03706, EC 4.2.2.3). Catalysed by poly(beta-D-mannuronate) lyase: alyP (MED152_08630), alyA5 (MED152_09780), alyA1 (MED152_03735), MED152_09875, alyA7 (MED152_09785).
1,4-beta-D-Mannan => D-Mannose. 1,4-beta-D-Mannan + (n-1) H2O <=> n D-Mannose (R01332, EC 3.2.1.78). Catalysed by mannan endo-1,4-beta-mannosidase: MED152_05105.
D-Allose 6-phosphate <=> D-Allulose 6-phosphate (R09030, EC 5.3.1.6). Catalysed by ribose 5-phosphate isomerase B: rpiB (MED152_08755).

The pathway described above: Fructose and mannose metabolism - Polaribacter sp. MED152
KEGG pathway pom00051
Class: Metabolism > Carbohydrate metabolism

[Modules complete in this genome]
GDP-L-Fuc biosynthesis, GDP-Man => GDP-L-Fuc (M01016)
